Cardiolipin Biosynthesis CL(i-15:0/18:2(9Z,11Z)/18:2(9Z,11Z)/i-22:0) (SMP0703021)

Organism: Rattus norvegicus
Category: Metabolite Pathway / Metabolic
Propagated by homology from SMP0242369

Summary
Cardiolipin (CL) is an important component of the inner mitochondrial membrane where it constitutes about 20% of the total lipid composition. It is essential for the optimal function of numerous enzymes that are involved in mitochondrial energy metabolism (Wikipedia). Cardiolipin biosynthesis occurs mainly in the mitochondria, but there also exists an alternative synthesis route for CDP-diacylglycerol that takes place in the endoplasmic reticulum. This second route may supplement this pathway. All membrane-localized enzymes are coloured dark green in the image. First, dihydroxyacetone phosphate (or glycerone phosphate) from glycolysis is used by the cytosolic enzyme glycerol-3-phosphate dehydrogenase [NAD(+)] to synthesize sn-glycerol 3-phosphate. Second, the mitochondrial outer membrane enzyme glycerol-3-phosphate acyltransferase esterifies an acyl-group to the sn-1 position of sn-glycerol 3-phosphate to form 1-acyl-sn-glycerol 3-phosphate (lysophosphatidic acid or LPA). Third, the enzyme 1-acyl-sn-glycerol-3-phosphate acyltransferase converts LPA into phosphatidic acid (PA or 1,2-diacyl-sn-glycerol 3-phosphate) by esterifying an acyl-group to the sn-2 position of the glycerol backbone. PA is then transferred to the inner mitochondrial membrane to continue cardiolipin synthesis. Fourth, magnesium-dependent phosphatidate cytidylyltransferase catalyzes the conversion of PA into CDP-diacylglycerol. Fifth, CDP-diacylglycerol--glycerol-3-phosphate 3-phosphatidyltransferase synthesizes phosphatidylglycerophosphate (PGP). Sixth, phosphatidylglycerophosphatase and protein-tyrosine phosphatase dephosphorylates PGP to form phosphatidylglycerol (PG). Last, cardiolipin synthase catalyzes the synthesis of cardiolipin by transferring a phosphatidyl group from a second CDP-diacylglycerol to PG. It requires a divalent metal cation cofactor.

References
PMID 15057822, PMID 22673903, PMID 15489334, PMID 15632090